Lactobacillus mucosae DSM 13345 (Tjmoutinho/Lactobacillus): Histidine metabolism
Organism: Limosilactobacillus mucosae DSM 13345
14 reactions and 12 genes.
The model file names no subsystems; reactions are grouped by the subsystem or pathway that their identifiers have in BiGG, VMH, KEGG or MetaCyc, so a group may be only a fragment of its pathway.

1. 5-Amino-2-oxopentanoate:2-oxoglutarate aminotransferase (rxn02320_c), EC 2.6.1.9
   2-Oxoglutarate + L-histidinol-phosphate <=> L-Glutamate + imidazole acetol-phosphate  (cytosol)
   Genes: 1423771_._3_._peg_._294

2. N-Formimino-L-glutamate formiminohydrolase (rxn01639_c), EC 3.5.3.8
   L-Glutamate + Formamide => H2O + N-Formimino-L-glutamate  (cytosol)
   Genes: 1423771_._3_._peg_._1073

3. 5-Formiminotetrahydrofolate:L-glutamate N-formiminotransferase (rxn01641_c), EC 2.1.2.5
   L-Glutamate + 5-Formiminotetrahydrofolate <=> Tetrahydrofolate + N-Formimino-L-glutamate  (cytosol)
   Genes: 1423771_._3_._peg_._676

4. 1-(5-phospho-D-ribosyl)-ATP:diphosphate phospho-alpha-D-ribosyl-transferase (rxn00789_c), EC 2.4.2.17
   ATP + PRPP => PPi + H+ + Phosphoribosyl-ATP  (cytosol)
   Genes: 1423771_._3_._peg_._303

5. Phosphoribosyl-ATP pyrophosphohydrolase (rxn02834_c), EC 3.6.1.31
   H2O + Phosphoribosyl-ATP => PPi + 2 H+ + Phosphoribosyl-AMP  (cytosol)
   Genes: 1423771_._3_._peg_._295

6. 1-(5-phospho-D-ribosyl)-AMP 1,6-hydrolase (rxn02835_c), EC 3.5.4.19
   H2O + Phosphoribosyl-AMP <=> phosphoribosylformiminoaicar-phosphate  (cytosol)
   Genes: 1423771_._3_._peg_._295

7. N-(5'-Phospho-D-ribosylformimino)-5-amino-1- (5''-phospho-D-ribosyl)-4-imidazolecarboxamide ketol-isomerase (rxn03175_c), EC 5.3.1.16
   H+ + phosphoribosylformiminoaicar-phosphate <=> phosphoribulosylformimino-AICAR-phosphate  (cytosol)
   Genes: 1423771_._3_._peg_._298

8. Imidazole-glycerol-3-phosphate synthase (rxn03135_c), EC 2.4.2.-, 4.1.3.-, 4.3.2.10
   L-Glutamine + phosphoribulosylformimino-AICAR-phosphate => L-Glutamate + 2 H+ + D-erythro-imidazol-glycerol-phosphate + AICAR  (cytosol)
   Genes: 1423771_._3_._peg_._297

9. D-erythro-1-(Imidazol-4-yl)glycerol 3-phosphate hydro-lyase (rxn02473_c), EC 4.2.1.19
   D-erythro-imidazol-glycerol-phosphate => H2O + imidazole acetol-phosphate  (cytosol)
   Genes: 1423771_._3_._peg_._300

10. L-Histidinol-phosphate phosphohydrolase (rxn02160_c), EC 3.1.3.15
   H2O + L-histidinol-phosphate => Phosphate + L-Histidinol  (cytosol)
   Genes: 1423771_._3_._peg_._304

11. L-Histidinol:NAD+ oxidoreductase (rxn02159_c), EC 1.1.1.23
   NAD + L-Histidinol <=> NADH + H+ + L-Histidinal  (cytosol)
   Genes: 1423771_._3_._peg_._301 or 1423771_._3_._peg_._301

12. L-Histidinal:NAD+ oxidoreductase (rxn00863_c), EC 1.1.1.23
   H2O + NAD + L-Histidinal => NADH + 2 H+ + L-Histidine  (cytosol)
   Genes: 1423771_._3_._peg_._301 or 1423771_._3_._peg_._301

13. beta-Alanyl-N(pai)-methyl-L-histidine hydrolase (rxn02353_c), EC 3.4.13.20, 3.4.13.5
   H2O + Anserine <=> beta-Alanine + 1-Methylhistidine  (cytosol)
   Genes: 1423771_._3_._peg_._1572

14. N-Formyl-L-aspartate amidohydrolase (rxn00376_c), EC 3.5.1.15, 3.5.1.8
   H2O + N-Formyl-L-aspartate <=> L-Aspartate + Formate  (cytosol)
   Genes: 1423771_._3_._peg_._567

Genes: 1423771_._3_._peg_._294, 1423771_._3_._peg_._303, 1423771_._3_._peg_._304, 1423771_._3_._peg_._301, 1423771_._3_._peg_._295, 1423771_._3_._peg_._1572, 1423771_._3_._peg_._298, 1423771_._3_._peg_._567, 1423771_._3_._peg_._297, 1423771_._3_._peg_._1073, 1423771_._3_._peg_._300, 1423771_._3_._peg_._676